. (ModelSEED/MicrobiomeNotebooks): Inositol phosphate metabolism
Organism: Parabacteroides distasonis ATCC 8503
3 reactions and 3 genes.
The model file names no subsystems; reactions are grouped by the subsystem or pathway that their identifiers have in BiGG, VMH, KEGG or MetaCyc, so a group may be only a fragment of its pathway.

- H2O + Inositol 1-phosphate => Phosphate + L-Inositol in the cytosol. 1D-myo-Inositol 1-phosphate phosphohydrolase (EC 3.1.3.25), encoded by MGNFBC_13775.
- H2O + Inositol 4-phosphate => Phosphate + L-Inositol in the cytosol. 1D-myo-Inositol 4-phosphate phosphohydrolase (EC 3.1.3.25), encoded by MGNFBC_13775.
- 2-Inosose => H2O + DKDI in the cytosol. 2,4,6/3,5-Pentahydroxycyclohexanone hydro-lyase (EC 4.2.1.44), encoded by MGNFBC_09790 or MGNFBC_19620.